Entner-Doudoroff pathway III (semi-phosphorylative) in an organism or community that the file does not name
Subsystem of Faecimonas_sp017886705_corn_gapFilled_adapted (ParkinsonLab/Chicken_microbiome), a genome-scale metabolic model of an organism or community that the file does not name. It holds 3 reactions and 2 genes.

reaction | equation | compartment | EC | gene rule | PMID
rxn00459_c0: 2-phospho-D-glycerate hydro-lyase (phosphoenolpyruvate-forming) | 2-Phospho-D-glycerate <=> H2O + Phosphoenolpyruvate | cytosol | 4.2.1.11 | k141_80_3233_1977 | -
rxn01106_c0: 2-Phospho-D-glycerate 2,3-phosphomutase | 2-Phospho-D-glycerate <=> 3-Phosphoglycerate | cytosol | 5.4.2.12 | k141_189_35846_37339 | -
rxn02936_c0: 3-Phospho-D-erythronate hydro-lyase | 3-Phospho-D-erythronate <=> H2O + Phosphoenol-4-deoxy-3-tetrulosonate | cytosol | 4.2.1.11 | k141_80_3233_1977 | -